Fatty Acid Metabolism in an organism or community that the file does not name
Subsystem of iMK_draft06 (jdtibochab/sensitivityAnalysis), a genome-scale metabolic model of an organism or community that the file does not name. It holds 7 reactions and 13 genes.
The model file names no subsystems; reactions are grouped by the subsystem or pathway that their identifiers have in BiGG, VMH, KEGG or MetaCyc, so a group may be only a fragment of its pathway.

reaction | equation | compartment | EC | gene rule | PMID
FACOAL_70_c: Acyl-CoA synthetase (7:0) | ATP C10H12N5O13P3 + Coenzyme A + Heptanoate -> AMP C10H12N5O7P + Diphosphate + Heptanoyl-COA | cytosol | - | CylT017117-RA | -
HACD3i: 3-hydroxyacyl-CoA dehydrogenase (3-oxooctanoyl-CoA) | Nicotinamide adenine dinucleotide + (S)-3-Hydroxyoctanoyl-CoA -> H+ + Nicotinamide adenine dinucleotide - reduced + 3-Oxooctanoyl-CoA | cytosol | 1.1.1.211, 1.1.1.35 | CylT001314-RA | -
MCD: Malonyl-CoA Decarboxylase cytoplasmic | H+ + Malonyl CoA C24H33N7O19P3S -> Acetyl-CoA + CO2 | cytosol | 4.1.1.9 | CylT001382-RA | -
ACACT4r: Acetyl-CoA C-acyltransferase (octanoyl-CoA) (r) | Acetyl-CoA + Octanoyl-CoA (n-C8:0CoA) <-> Coenzyme A + 3-Oxodecanoyl-CoA | cytosol | 2.3.1.16, 2.3.1.9 | CylT004896-RA or CylT007141-RA or CylT007153-RA or CylT007182-RA or CylT007773-RA or CylT007838-RA or CylT011350-RA or CylT013375-RA or CylT013488-RA | -
MCDm: Malonyl-CoA Decarboxylase, mitochondrial | H+ + Malonyl CoA C24H33N7O19P3S -> Acetyl-CoA + CO2 | mitochondria | 4.1.1.9 | CylT001382-RA | -
MCDp: Malonyl-CoA Decarboxylase peroxisomal | H+ + Malonyl CoA C24H33N7O19P3S -> Acetyl-CoA + CO2 | peroxisome/glyoxysome | 4.1.1.9 | CylT001382-RA | -
PTE2x: Peroxisomal acyl CoA thioesterase | H2O + Palmitoyl-CoA (n-C16:0CoA) -> Coenzyme A + H+ + Hexadecanoate (n-C16:0) | peroxisome/glyoxysome | 3.1.2.2, 3.1.2.22 | CylT014615-RA | -

Genes: CylT017117-RA, CylT004896-RA, CylT007141-RA, CylT007153-RA, CylT007182-RA, CylT007773-RA, CylT007838-RA, CylT011350-RA, CylT013375-RA, CylT013488-RA, CylT001314-RA, CylT001382-RA, CylT014615-RA